Pyrimidine catabolism in an organism or community that the file does not name
Subsystem of Pseudomonas_E_sp_S36_bc31_testmultiplegenomes (TheMEMOLab/SalmonMicrobialGenomeAtlas_SMGA), a genome-scale metabolic model of an organism or community that the file does not name. It holds 16 reactions and 15 genes.

- 2-Deoxy-5-hydroxymethylcytidine-5-diphosphate + ATP <=> 2-Deoxy-5-hydroxymethylcytidine-5-triphosphate + ADP in the cytosol. ATP:2-deoxy-5-hydroxymethylcytidine-5-diphosphate phosphotransferase, encoded by Pseudomonas_E_sp._S36_bc31__testmultiplegenomes.RAST.CDS.5427.
- cytosine + H2O + H+ => Ammonium + uracil in the cytosol. Cytosine Deaminase (EC 3.5.4.1), encoded by Pseudomonas_E_sp._S36_bc31__testmultiplegenomes.RAST.CDS.736 or Pseudomonas_E_sp._S36_bc31__testmultiplegenomes.RAST.CDS.1108 or Pseudomonas_E_sp._S36_bc31__testmultiplegenomes.RAST.CDS.147.
- 5,6-dihydrouracil + H2O => N-carbamoyl-beta-alaninate + H+ in the cytosol. Dihydropyrimidinase (5, 6-Dihydrouracil) (EC 3.5.2.2), encoded by Pseudomonas_E_sp._S36_bc31__testmultiplegenomes.RAST.CDS.565.
- N-carbamoyl-beta-alaninate + H2O + 2 H+ => beta-alanine + CO2 + Ammonium in the cytosol. B-Ureidopropionase (EC 3.5.1.6), encoded by Pseudomonas_E_sp._S36_bc31__testmultiplegenomes.RAST.CDS.567.
- 5,6-dihydrothymine + H2O => 3-Ureidoisobutyrate + H+ in the cytosol. Dihydropyrimidinase (Dihydrothymine) (EC 3.5.2.2), encoded by Pseudomonas_E_sp._S36_bc31__testmultiplegenomes.RAST.CDS.565.
- 3-Ureidoisobutyrate + H2O + 2 H+ => D-3-Amino-isobutanoate + CO2 + Ammonium in the cytosol. Beta-Ureidopropionase (D-3-Amino-Isobutanoate Forming), encoded by Pseudomonas_E_sp._S36_bc31__testmultiplegenomes.RAST.CDS.567.
- dUTP + H2O => dUMP + H+ + Diphosphate in the cytosol. DUTP Diphosphatase (EC 3.6.1.-, 3.6.1.23, 3.6.1.9), encoded by Pseudomonas_E_sp._S36_bc31__testmultiplegenomes.RAST.CDS.4401.
- dUMP + H2O => Deoxyuridine + phosphate in the cytosol. 5-Nucleotidase (dUMP) (EC 3.1.3.5, 3.1.3.89), encoded by Pseudomonas_E_sp._S36_bc31__testmultiplegenomes.RAST.CDS.2941 or Pseudomonas_E_sp._S36_bc31__testmultiplegenomes.RAST.CDS.2941 or Pseudomonas_E_sp._S36_bc31__testmultiplegenomes.RAST.CDS.6206 or (Pseudomonas_E_sp._S36_bc31__testmultiplegenomes.RAST.CDS.4487 or Pseudomonas_E_sp._S36_bc31__testmultiplegenomes.RAST.CDS.1656 or Pseudomonas_E_sp._S36_bc31__testmultiplegenomes.RAST.CDS.2941).
- 5-Methylcytosine + H2O + H+ => Ammonium + Thymine in the cytosol. 5-Methylcytosine aminohydrolase, encoded by Pseudomonas_E_sp._S36_bc31__testmultiplegenomes.RAST.CDS.147 or Pseudomonas_E_sp._S36_bc31__testmultiplegenomes.RAST.CDS.736 or Pseudomonas_E_sp._S36_bc31__testmultiplegenomes.RAST.CDS.1108.
- phosphate + Thymidine <=> 2-Deoxy-D-ribose 1-phosphate + Thymine in the cytosol. Thymidine Phosphorylase (EC 2.4.2.2, 2.4.2.4), encoded by Pseudomonas_E_sp._S36_bc31__testmultiplegenomes.RAST.CDS.3306.
- dCMP + H2O => Deoxycytidine + phosphate in the cytosol. 5-Nucleotidase (dCMP) (EC 3.1.3.5, 3.1.3.89), encoded by Pseudomonas_E_sp._S36_bc31__testmultiplegenomes.RAST.CDS.2941 or Pseudomonas_E_sp._S36_bc31__testmultiplegenomes.RAST.CDS.6206 or (Pseudomonas_E_sp._S36_bc31__testmultiplegenomes.RAST.CDS.2941 or Pseudomonas_E_sp._S36_bc31__testmultiplegenomes.RAST.CDS.4487 or Pseudomonas_E_sp._S36_bc31__testmultiplegenomes.RAST.CDS.1656).
- CMP + H2O => Cytidine + phosphate in the cytosol. 5-Nucleotidase (CMP) (EC 3.1.3.5, 3.1.3.91), encoded by (Pseudomonas_E_sp._S36_bc31__testmultiplegenomes.RAST.CDS.4487 or Pseudomonas_E_sp._S36_bc31__testmultiplegenomes.RAST.CDS.1656 or Pseudomonas_E_sp._S36_bc31__testmultiplegenomes.RAST.CDS.2941) or Pseudomonas_E_sp._S36_bc31__testmultiplegenomes.RAST.CDS.6206 or Pseudomonas_E_sp._S36_bc31__testmultiplegenomes.RAST.CDS.2941.
- dTMP + H2O => phosphate + Thymidine in the cytosol. 5-Nucleotidase (dTMP) (EC 3.1.3.35, 3.1.3.5, 3.1.3.89), encoded by (Pseudomonas_E_sp._S36_bc31__testmultiplegenomes.RAST.CDS.2941 or Pseudomonas_E_sp._S36_bc31__testmultiplegenomes.RAST.CDS.1656 or Pseudomonas_E_sp._S36_bc31__testmultiplegenomes.RAST.CDS.4487) or Pseudomonas_E_sp._S36_bc31__testmultiplegenomes.RAST.CDS.6206 or Pseudomonas_E_sp._S36_bc31__testmultiplegenomes.RAST.CDS.2941.
- H2O + P1,P4-Bis(5-uridyl) tetraphosphate; UppppU <=> 2 H+ + UMP + UTP in the cytosol. P1,P4-Bis(5-nucleosyl)-tetraphosphate nucleotidohydrolase, encoded by Pseudomonas_E_sp._S36_bc31__testmultiplegenomes.RAST.CDS.4854.
- H2O + UMP => phosphate + Uridine in the cytosol. 5-Nucleotidase (UMP) (EC 3.1.3.5), encoded by (Pseudomonas_E_sp._S36_bc31__testmultiplegenomes.RAST.CDS.2941 or Pseudomonas_E_sp._S36_bc31__testmultiplegenomes.RAST.CDS.1656 or Pseudomonas_E_sp._S36_bc31__testmultiplegenomes.RAST.CDS.4487) or Pseudomonas_E_sp._S36_bc31__testmultiplegenomes.RAST.CDS.6206 or Pseudomonas_E_sp._S36_bc31__testmultiplegenomes.RAST.CDS.2941.
- 5,6-dihydrouracil + NAD+ => H+ + NADH + uracil in the cytosol. 5, 6-Dihydrouracil:NAD+ Oxidoreductase, encoded by Pseudomonas_E_sp._S36_bc31__testmultiplegenomes.RAST.CDS.563 or Pseudomonas_E_sp._S36_bc31__testmultiplegenomes.RAST.CDS.564.